One subsystem of 40091.23 (emmamglass/PATHGENN), a genome-scale metabolic model of Helcococcus kunzii: 4 reactions and 13 genes.
The model file names no subsystems; reactions are grouped by the subsystem or pathway that their identifiers have in BiGG, VMH, KEGG or MetaCyc, so a group may be only a fragment of its pathway.
Gene identifiers with a prefix, such as mcak:MCCS_08180, appear to be sequence matches in KEGG and can belong to other species.

- 5-Amino-6--5-phosphoribitylaminouracil + H2O -> 4--1-D-Ribitylamino-5-aminouracil + Phosphate in the cytosol. 5-amino-6-(5-phosphoribitylamino)uracil phosphatase (EC 3.1.3.-, 3.1.3.104), encoded by mcak:MCCS_08180 or bhk:B4U37_06930 or bco:Bcell_4192 or macr:BHM04_06475 or bths:CNY62_08055 or erm:EYR00_04730 or sca:SCA_0579 or efc:EFAU004_02530 or rter:IDM49_00360 or sxl:SXYLSMQ121_1801 or bthv:CQJ30_07105.
- Riboflavin + ATP <-> ADP + FMN in the cytosol. ATP:riboflavin 5'-phosphotransferase (EC 2.7.1.26), encoded by sbr:SY1_23010 or apr:Apre_0613.
- ATP + FMN -> FAD + PPi in the cytosol. ATP:FMN adenylyltransferase (EC 2.7.7.2), encoded by sbr:SY1_23010 or apr:Apre_0613.
- H2O + FMN -> Phosphate + H+ + Riboflavin in the cytosol. Fmn Hydrolase (EC 3.1.3.-, 3.1.3.102, 3.1.3.2), encoded by bths:CNY62_08055 or erm:EYR00_04730.

Subsystem: Riboflavin metabolism